Cardiolipin Biosynthesis CL(i-14:0/i-12:0/i-20:0/i-18:0) (SMP0061910, PW062862)

Organism: Homo sapiens
Category: Disease

Summary
Cardiolipin (CL) is an important component of the inner mitochondrial membrane where it constitutes about 20% of the total lipid composition. It is essential for the optimal function of numerous enzymes that are involved in mitochondrial energy metabolism. (Wikipedia) Cardiolipin biosynthesis occurs mainly in the mitochondria, but there also exists an alternative synthesis route for CDP-diacylglycerol that takes place in the endoplasmic reticulum. This second route may supplement this pathway. All membrane-localized enzymes are coloured dark green in the image. First, dihydroxyacetone phosphate (or glycerone phosphate) from glycolysis is used by the cytosolic enzyme glycerol-3-phosphate dehydrogenase [NAD(+)] to synthesize sn-glycerol 3-phosphate. Second, the mitochondrial outer membrane enzyme glycerol-3-phosphate acyltransferase esterifies an acyl-group to the sn-1 position of sn-glycerol 3-phosphate to form 1-acyl-sn-glycerol 3-phosphate (lysophosphatidic acid or LPA). Third, the enzyme 1-acyl-sn-glycerol-3-phosphate acyltransferase converts LPA into phosphatidic acid (PA or 1,2-diacyl-sn-glycerol 3-phosphate) by esterifying an acyl-group to the sn-2 position of the glycerol backbone. PA is then transferred to the inner mitochondrial membrane to continue cardiolipin synthesis. Fourth, magnesium-dependent phosphatidate cytidylyltransferase catalyzes the conversion of PA into CDP-diacylglycerol. Fifth, CDP-diacylglycerol--glycerol-3-phosphate 3-phosphatidyltransferase synthesizes phosphatidylglycerophosphate (PGP). Sixth, phosphatidylglycerophosphatase and protein-tyrosine phosphatase dephosphorylates PGP to form phosphatidylglycerol (PG). Last, cardiolipin synthase catalyzes the synthesis of cardiolipin by transferring a phosphatidyl group from a second CDP-diacylglycerol to PG. It requires a divalent metal cation cofactor. Newly synthesized cardiolipins undergo remodeling, a process carried out by the enzyme tafazzin. A mutated tafazzin gene disrupts this post-synthetic remodeling and causes Barth syndrome (BTHS), an X-linked human disease (PMID: 16973164). BTHS patients seem to lack acyl specificity and consequently, many potential cardiolipin species can exist (PMID: 16226238).

Proteins
Phosphatidate cytidylyltransferase 2 (CDS2, O95674); Cardiolipin synthase (CRLS1, Q9UJA2); CDP-diacylglycerol--glycerol-3-phosphate 3-phosphatidyltransferase, mitochondrial (PGS1, Q32NB8); Glycerol-3-phosphate acyltransferase 1, mitochondrial (GPAM, Q9HCL2); Glycerol-3-phosphate dehydrogenase [NAD(+)], cytoplasmic (GPD1, P21695); Phosphatidylglycerophosphatase and protein-tyrosine phosphatase 1 (PTPMT1, Q8WUK0); 1-acyl-sn-glycerol-3-phosphate acyltransferase epsilon (AGPAT5, Q9NUQ2)

Metabolites
CDP-DG(i-14:0/i-12:0); CDP-DG(i-20:0/i-18:0); CL(i-14:0/i-12:0/i-20:0/i-18:0); Coenzyme A; Cytidine monophosphate; Cytidine triphosphate; Dihydroxyacetone phosphate; Glycerol 3-phosphate; Hydrogen Ion; Isododecanoyl-CoA; Isotetradecanoyl-CoA; LPA(i-14:0/0:0); NAD; NADH; PA(i-14:0/i-12:0); PG(i-14:0/i-12:0); PGP(i-14:0/i-12:0); Phosphate; Pyrophosphate; Water

Steps
1. NADH + Dihydroxyacetone phosphate + Hydrogen Ion => NAD + Glycerol 3-phosphate; catalyst: Glycerol-3-phosphate dehydrogenase [NAD(+)], cytoplasmic (GPD1)
2. Isotetradecanoyl-CoA + Glycerol 3-phosphate => Coenzyme A + LPA(i-14:0/0:0); catalyst: Glycerol-3-phosphate acyltransferase 1, mitochondrial (GPAM)
3. LPA(i-14:0/0:0) + Isododecanoyl-CoA => Coenzyme A + PA(i-14:0/i-12:0); catalyst: 1-acyl-sn-glycerol-3-phosphate acyltransferase epsilon (AGPAT5)
4. PA(i-14:0/i-12:0) + Cytidine triphosphate => CDP-DG(i-14:0/i-12:0) + Pyrophosphate; catalyst: Phosphatidate cytidylyltransferase 2 (CDS2); EC 2.7.7.41
5. CDP-DG(i-14:0/i-12:0) + Glycerol 3-phosphate => Cytidine monophosphate + PGP(i-14:0/i-12:0); catalyst: CDP-diacylglycerol--glycerol-3-phosphate 3-phosphatidyltransferase, mitochondrial (PGS1); EC 2.7.8.5
6. Water + PGP(i-14:0/i-12:0) => PG(i-14:0/i-12:0) + Phosphate; catalyst: Phosphatidylglycerophosphatase and protein-tyrosine phosphatase 1 (PTPMT1)
7. PG(i-14:0/i-12:0) + CDP-DG(i-20:0/i-18:0) => Cytidine monophosphate + CL(i-14:0/i-12:0/i-20:0/i-18:0); catalyst: Cardiolipin synthase (CRLS1)

Linked pathways
Glycolysis via Dihydroxyacetone phosphate

References
PMID 16678169, PMID 21173190, PMID 22409430, PMID 18238778, PMID 16460752, PMID 24549054, PMID 7772607, PMID 14702039, PMID 17974005